Transport in Megamonas funiformis YIT 11815
Subsystem of EMBL GEMs Megamonas funiformis YIT 11815, a genome-scale metabolic model of Megamonas funiformis YIT 11815. It holds 88 reactions and 85 genes.
The model file names no subsystems; reactions are grouped by the subsystem or pathway that their identifiers have in BiGG, VMH, KEGG or MetaCyc, so a group may be only a fragment of its pathway.

1. 2  hydroxymethyl phenol transport inout via proton symport (2HXMPt6)
   H+ [extracellular space] + 2 Hydroxymethyl phenol [extracellular space] ⇌ H+ [cytosol] + 2 Hydroxymethyl phenol [cytosol]

2. 2 Phosphoglycolate transport inout via proton symport (2PGLYCt6)
   H+ [extracellular space] + 2-Phosphoglycolate [extracellular space] ⇌ 2-Phosphoglycolate [cytosol] + H+ [cytosol]

3. 4-hydroxy-L-threonine transport (4HTHRtex)
   4-Hydroxy-L-threonine [extracellular space] ⇌ 4-Hydroxy-L-threonine [periplasm]

4. 5 Methylthio D ribose transport inout via proton symport (5MTRt2)
   5-Methylthio-D-ribose [extracellular space] + H+ [extracellular space] ⇌ 5-Methylthio-D-ribose [cytosol] + H+ [cytosol]

5. L arabinitol transport via passive diffusion (ABTt_1)
   L Arabinitol [extracellular space] ⇌ L Arabinitol [cytosol]

6. N-Acetyl-D-glucosamine transport via PEP:Pyr PTS (ACGApts)
   Phosphoenolpyruvate [cytosol] + N-Acetyl-D-glucosamine [extracellular space] → N-Acetyl-D-glucosamine 6-phosphate [cytosol] + Pyruvate [cytosol]
   Genes: WP_008538970.1 and WP_008539427.1 and WP_008539428.1

7. Agmatine/putrescine antiporter (periplasm) (AGMPTRCtpp)
   Putrescine [cytosol] + Agmatine [periplasm] ⇌ Agmatine [cytosol] + Putrescine [periplasm]
   Genes: WP_008537265.1

8. L-alanine transport via ABC system (ALAabc)
   ATP [cytosol] + H2O [cytosol] + L-Alanine [extracellular space] → ADP [cytosol] + L-Alanine [cytosol] + H+ [cytosol] + Phosphate [cytosol]
   Genes: WP_008539868.1 and WP_008539869.1 and WP_008539871.1 and WP_008539875.1 and WP_008539876.1

9. L-arabinose transport via proton symport (ARBt2r)
   L-Arabinose [extracellular space] + H+ [extracellular space] ⇌ L-Arabinose [cytosol] + H+ [cytosol]
   Genes: WP_008539170.1 or WP_008539389.1

10. Arbutin transport via PEPPyr PTS (ARBTpts)
   Phosphoenolpyruvate [cytosol] + Arbutin [extracellular space] → Arbutin 6-phosphate [cytosol] + Pyruvate [cytosol]
   Genes: WP_008539247.1 and WP_008539427.1 and WP_008539428.1

11. L asparagine reversible transport via proton symport (ASNt2r)
   L-Asparagine [extracellular space] + H+ [extracellular space] ⇌ L-Asparagine [cytosol] + H+ [cytosol]
   Genes: WP_008538695.1

12. L aspartate reversible transport via proton symport (ASPt2r)
   L-Aspartate [extracellular space] + H+ [extracellular space] ⇌ L-Aspartate [cytosol] + H+ [cytosol]
   Genes: WP_008537684.1 or WP_008538695.1

13. Cadmium transport out via ABC system (CD2abc1), EC 3.6.3.46
   ATP [cytosol] + Cadmium [cytosol] + H2O [cytosol] → ADP [cytosol] + H+ [cytosol] + Phosphate [cytosol] + Cadmium [extracellular space]
   Genes: WP_008537403.1 or WP_008539026.1

14. Cellobiose transport via PEP:Pyr PTS (CELLBpts_1)
   Phosphoenolpyruvate [cytosol] + Cellobiose [extracellular space] → Pyruvate [periplasm] + 6pgg c [cytosol]
   Genes: WP_008538815.1

15. Citrate transport in via Zn complex (CITt15)
   Citrate [extracellular space] + H+ [extracellular space] + Zinc [extracellular space] → Citrate [cytosol] + H+ [cytosol] + Zinc [cytosol]

16. Chloride transport via proton antiport (2:1) (periplasm) (CLt3r_2)
   H+ [cytosol] + 2 Chloride [extracellular space] ⇌ 2 Chloride [cytosol] + H+ [extracellular space]

17. Cobalt transport via ABC system (COabc)
   ATP [cytosol] + H2O [cytosol] + Co2+ [extracellular space] → ADP [cytosol] + Co2+ [cytosol] + H+ [cytosol] + Phosphate [cytosol]
   Genes: (WP_008540043.1 and WP_008540045.1) or (WP_008538842.1 and WP_008538843.1 and WP_039881339.1)

18. Cytosine transport in via proton symport (CSNt2)
   Cytosine [extracellular space] + H+ [extracellular space] → Cytosine [cytosol] + H+ [cytosol]
   Genes: WP_008538127.1

19. Cytidine transport in via proton symport (CYTDt2)
   Cytidine [extracellular space] + H+ [extracellular space] → Cytidine [cytosol] + H+ [cytosol]
   Genes: WP_008538685.1

20. D-alanine transport via proton symport (DALAt2r)
   D-Alanine [extracellular space] + H+ [extracellular space] ⇌ D-Alanine [cytosol] + H+ [cytosol]
   Genes: WP_008537834.1

21. Dodecanoate transport via proton symport (DDCAt2pp)
   Dodecanoate (n-C12:0) [periplasm] + H+ [periplasm] → Dodecanoate (n-C12:0) [cytosol] + H+ [cytosol]

22. Dextrin transport in via proton symport (DEXTRINt2)
   H+ [extracellular space] + Dextrin [extracellular space] → H+ [cytosol] + Dextrin [cytosol]

23. Dipeptide transport via ABC system  cgly (DIPEPabc15)
   ATP [cytosol] + H2O [cytosol] + Cys-Gly [extracellular space] → ADP [cytosol] + Cys-Gly [cytosol] + H+ [cytosol] + Phosphate [cytosol]
   Genes: WP_008537315.1 and WP_008538336.1 and WP_008538339.1 and WP_083826938.1

24. Iron (II) transport via ABC system (FE2abc)
   ATP [cytosol] + H2O [cytosol] + Fe2+ [extracellular space] → ADP [cytosol] + Fe2+ [cytosol] + H+ [cytosol] + Phosphate [cytosol]
   Genes: WP_008537225.1 or WP_008539852.1 or (WP_008537397.1 and WP_008537398.1)

25. Iron (III) transport via ABC system (FE3abc), EC 3.6.3.30
   ATP [cytosol] + H2O [cytosol] + Fe3+ [extracellular space] → ADP [cytosol] + Fe3+ [cytosol] + H+ [cytosol] + Phosphate [cytosol]
   Genes: (WP_008537426.1 and WP_008537431.1 and WP_008537433.1) or (WP_008537426.1 and WP_008537431.1 and WP_008539927.1)

26. D-fructose transport via PEP:Pyr PTS (FRUpts)
   Phosphoenolpyruvate [cytosol] + D-Fructose [extracellular space] → D-Fructose 1-phosphate [cytosol] + Pyruvate [cytosol]
   Genes: WP_008539136.1 or (WP_008539136.1 and WP_008539427.1 and WP_008539428.1) or (WP_008538689.1 and WP_008538691.1 and WP_008539427.1 and WP_008539428.1)

27. D galactose transport in via proton symport (GALt2)
   D-Galactose [extracellular space] + H+ [extracellular space] → D-Galactose [cytosol] + H+ [cytosol]
   Genes: WP_008539452.1

28. Galactitol transport via PEP:Pyr PTS (GALTpts)
   Phosphoenolpyruvate [cytosol] + Galactitol [extracellular space] → Galactitol 1-phosphate [cytosol] + Pyruvate [cytosol]
   Genes: WP_008538422.1 and WP_008538423.1 and WP_008538424.1

29. D-galacturonate transport via proton symport, reversible (GALURt2r)
   D-Galacturonate [extracellular space] + H+ [extracellular space] ⇌ D-Galacturonate [cytosol] + H+ [cytosol]
   Genes: WP_008538918.1 or WP_008538924.1

30. D-glucosamine transport via PEP:Pyr PTS (GAMpts)
   Phosphoenolpyruvate [cytosol] + D-Glucosamine [extracellular space] → D-Glucosamine 6-phosphate [cytosol] + Pyruvate [cytosol]
   Genes: (WP_008537264.1 and WP_008539427.1 and WP_008539428.1) or (WP_008538996.1 and WP_008538997.1 and WP_008538998.1 and WP_008539427.1 and WP_008539428.1)

31. D gluconate transport via proton symport (GLCNt2ir)
   H+ [extracellular space] + D Gluconate [extracellular space] → H+ [cytosol] + D Gluconate [cytosol]

32. D-gluconate transport via proton symport, reversible (GLCNt2r)
   D-Gluconate [extracellular space] + H+ [extracellular space] ⇌ D-Gluconate [cytosol] + H+ [cytosol]
   Genes: WP_008539382.1

33. D-glucose transport via PEP:Pyr PTS (GLCpts)
   Phosphoenolpyruvate [cytosol] + D-Glucose [extracellular space] → D-Glucose 6-phosphate [cytosol] + Pyruvate [cytosol]
   Genes: (WP_008537264.1 and WP_008539427.1 and WP_008539428.1) or (WP_008538996.1 and WP_008538997.1 and WP_008538998.1 and WP_008539427.1 and WP_008539428.1)

34. D-glucuronate transport via proton symport, reversible (GLCURt2r)
   D-Glucuronate [extracellular space] + H+ [extracellular space] ⇌ D-Glucuronate [cytosol] + H+ [cytosol]
   Genes: WP_008538918.1 or WP_008538924.1

35. L-glutamate transport via ABC system (GLUabc), EC 3.6.3.21
   ATP [cytosol] + H2O [cytosol] + L-Glutamate [extracellular space] → ADP [cytosol] + L-Glutamate [cytosol] + H+ [cytosol] + Phosphate [cytosol]
   Genes: WP_008538734.1 and WP_008538772.1

36. L glutamate transport via proton symport  reversible (GLUt2r)
   L-Glutamate [extracellular space] + H+ [extracellular space] ⇌ L-Glutamate [cytosol] + H+ [cytosol]
   Genes: WP_008537684.1 or WP_008539902.1

37. Na+/glutamate symport (GLUt4)
   L-Glutamate [extracellular space] + Sodium [extracellular space] → L-Glutamate [cytosol] + Sodium [cytosol]
   Genes: WP_008537333.1 or WP_008537684.1

38. Hexadecanoate transport via proton symport (HDCAt2pp)
   H+ [periplasm] + Hexadecanoate (n-C16:0) [periplasm] → H+ [cytosol] + Hexadecanoate (n-C16:0) [cytosol]

39. L histidine reversible transport via proton symport (HISt2r)
   H+ [extracellular space] + L-Histidine [extracellular space] ⇌ H+ [cytosol] + L-Histidine [cytosol]
   Genes: WP_008537265.1 or WP_039881524.1

40. Ydroxyphenylacetate transport in via proton symporter (HPACt2r)
   H+ [extracellular space] + 4-Hydroxyphenylacetate [extracellular space] ⇌ H+ [cytosol] + 4-Hydroxyphenylacetate [cytosol]
   Genes: WP_008539213.1

41. Hydroquinone transport inout via proton symport (HQNt6)
   H+ [extracellular space] + Hydroquinone [extracellular space] ⇌ H+ [cytosol] + Hydroquinone [cytosol]

42. L-isoleucine transport via ABC system (ILEabc)
   ATP [cytosol] + H2O [cytosol] + L-Isoleucine [extracellular space] → ADP [cytosol] + H+ [cytosol] + L-Isoleucine [cytosol] + Phosphate [cytosol]
   Genes: WP_008539868.1 and WP_008539869.1 and WP_008539871.1 and WP_008539875.1 and WP_008539876.1

43. L isoleucine reversible transport via proton symport (ILEt2r)
   H+ [extracellular space] + L-Isoleucine [extracellular space] ⇌ H+ [cytosol] + L-Isoleucine [cytosol]
   Genes: WP_008538965.1 or WP_008539858.1

44. Inositol transport in via proton symport (INSTt2)
   H+ [extracellular space] + Myo-Inositol [extracellular space] ⇌ H+ [cytosol] + Myo-Inositol [cytosol]

45. Potassium ABC transporter (Kabc), EC 3.6.3.12
   ATP [cytosol] + H2O [cytosol] + Potassium [extracellular space] → ADP [cytosol] + H+ [cytosol] + Potassium [cytosol] + Phosphate [cytosol]
   Genes: WP_008539325.1 and WP_008539328.1 and WP_008539329.1

46. L-leucine transport via ABC system (LEUabc)
   ATP [cytosol] + H2O [cytosol] + L-Leucine [extracellular space] → ADP [cytosol] + H+ [cytosol] + L-Leucine [cytosol] + Phosphate [cytosol]
   Genes: WP_008539868.1 and WP_008539869.1 and WP_008539871.1 and WP_008539875.1 and WP_008539876.1

47. L leucine reversible transport via proton symport (LEUt2r)
   H+ [extracellular space] + L-Leucine [extracellular space] ⇌ H+ [cytosol] + L-Leucine [cytosol]
   Genes: WP_008538965.1 or WP_008539858.1

48. L-leucine transport in via sodium symport (LEUt4rpp)
   L-Leucine [periplasm] + Sodium [periplasm] ⇌ L-Leucine [cytosol] + Sodium [cytosol]
   Genes: WP_008539858.1

49. L lysine transport out via proton antiport reversible (LYSt3r)
   L-Lysine [cytosol] + H+ [extracellular space] → H+ [cytosol] + L-Lysine [extracellular space]
   Genes: WP_008538948.1

50. Malate HNa lactate antiporter (MALt10)
   L-Lactate [cytosol] + Sodium [cytosol] + 2 H+ [extracellular space] + L-Malate [extracellular space] → 2 H+ [cytosol] + L-Malate [cytosol] + L-Lactate [extracellular space] + Sodium [extracellular space]
   Genes: WP_008539565.1

51. L malate reversible transport via proton symport (MALt2r)
   H+ [extracellular space] + L-Malate [extracellular space] ⇌ H+ [cytosol] + L-Malate [cytosol]
   Genes: WP_008538695.1

52. Maltose transport via ABC system (MALTabc), EC 3.6.3.19
   ATP [cytosol] + H2O [cytosol] + Maltose [extracellular space] → ADP [cytosol] + H+ [cytosol] + Maltose [cytosol] + Phosphate [cytosol]

53. MALTHPabc
   ATP [cytosol] + H2O [cytosol] + Maltoheptaose [extracellular space] → ADP [cytosol] + H+ [cytosol] + Maltoheptaose [cytosol] + Phosphate [cytosol]

54. Maltose transport via PEP:Pyr PTS (MALTpts)
   Phosphoenolpyruvate [cytosol] + Maltose [extracellular space] → Maltose 6'-phosphate [cytosol] + Pyruvate [cytosol]
   Genes: WP_008537413.1 and WP_008539427.1 and WP_008539428.1

55. D-mannose transport via PEP:Pyr PTS (MANpts)
   Phosphoenolpyruvate [cytosol] + D-Mannose [extracellular space] → D-Mannose 6-phosphate [cytosol] + Pyruvate [cytosol]
   Genes: (WP_008538690.1 and WP_008539427.1 and WP_008539428.1) or (WP_008538996.1 and WP_008538997.1 and WP_008538998.1 and WP_008539427.1 and WP_008539428.1)

56. L-methionine transport via ABC system (METabc)
   ATP [cytosol] + H2O [cytosol] + L-Methionine [extracellular space] → ADP [cytosol] + H+ [cytosol] + L-Methionine [cytosol] + Phosphate [cytosol]
   Genes: WP_008537164.1 and WP_008537165.1 and WP_008537166.1

57. Magnesium transport via ABC system (MG2abc), EC 3.6.3.2
   ATP [cytosol] + H2O [cytosol] + Magnesium [extracellular space] → ADP [cytosol] + H+ [cytosol] + Magnesium [cytosol] + Phosphate [cytosol]
   Genes: WP_008539365.1

58. Mannitol transport via PEP:Pyr PTS (MNLpts)
   Phosphoenolpyruvate [cytosol] + D-Mannitol [extracellular space] → D-Mannitol 1-phosphate [cytosol] + Pyruvate [cytosol]
   Genes: WP_008539427.1 and WP_008539428.1 and WP_008540051.1

59. Manganese transport in via proton symport (MNt2)
   H+ [extracellular space] + Mn2+ [extracellular space] → H+ [cytosol] + Mn2+ [cytosol]
   Genes: WP_008539005.1

60. Molybdate transport via ABC system (MOBDabc), EC 3.6.3.29
   ATP [cytosol] + H2O [cytosol] + Molybdate [extracellular space] → ADP [cytosol] + H+ [cytosol] + Molybdate [cytosol] + Phosphate [cytosol]
   Genes: WP_008539798.1 and WP_008539799.1 and WP_008539800.1

61. Sodium proton antiporter (H:NA is 2) (NAt3_2)
   Sodium [cytosol] + 2 H+ [extracellular space] → 2 H+ [cytosol] + Sodium [extracellular space]
   Genes: WP_008538775.1

62. Nitrate transport in via proton symport (NO3t2)
   H+ [extracellular space] + Nitrate [extracellular space] → H+ [cytosol] + Nitrate [cytosol]

63. O-antigen unit (O5) translocase (OAO5t3pp)
   H+ [periplasm] + Undecaprenyl diphosphate galactose-rhamnose-mannose-abequose-acetyl [cytosol] → H+ [cytosol] + Undecaprenyl diphosphate galactose-rhamnose-mannose-abequose-acetyl [periplasm]

64. O-antigen unit (O5) translocase (OAO5t3ex)
   Undecaprenyl diphosphate galactose-rhamnose-mannose-abequose-acetyl [periplasm] → Undecaprenyl diphosphate galactose-rhamnose-mannose-abequose-acetyl [extracellular space]

65. Octadecanoate transport via proton symport (OCDCAt2pp)
   H+ [periplasm] + Octadecanoate (n-C18:0) [periplasm] → H+ [cytosol] + Octadecanoate (n-C18:0) [cytosol]

66. Octadecenoate transport via proton symport (OCDCEAt2pp)
   H+ [periplasm] + Octadecenoate (n-C18:1) [periplasm] → H+ [cytosol] + Octadecenoate (n-C18:1) [cytosol]

67. L phenylalanine reversible transport via proton symport (PHEt2r)
   H+ [extracellular space] + L-Phenylalanine [extracellular space] ⇌ H+ [cytosol] + L-Phenylalanine [cytosol]
   Genes: WP_008537265.1

68. Phosphate transport via ABC system (PIabc), EC 3.6.3.27
   ATP [cytosol] + H2O [cytosol] + Phosphate [extracellular space] → ADP [cytosol] + H+ [cytosol] + 2 Phosphate [cytosol]
   Genes: WP_008539709.1

69. Phosphate transport in/out via three Na+ symporter (PIt7)
   3 Sodium [extracellular space] + Phosphate [extracellular space] → 3 Sodium [cytosol] + Phosphate [cytosol]
   Genes: WP_008538754.1

70. Raffinose transport in via proton symport (RAFFINt2)
   H+ [extracellular space] + Raffinose [extracellular space] → H+ [cytosol] + Raffinose [cytosol]

71. Riboflavin transport in via proton symport (RIBFLVt2)
   H+ [extracellular space] + Riboflavin [extracellular space] → H+ [cytosol] + Riboflavin [cytosol]
   Genes: WP_008538319.1

72. Salicin transport via PEP:Pyr PTS (SALCpts)
   Phosphoenolpyruvate [cytosol] + Salicin [extracellular space] → Pyruvate [cytosol] + Salicin 6-phosphate [cytosol]
   Genes: WP_008539247.1 and WP_008539427.1 and WP_008539428.1

73. Sulfate transport in via proton symport (SO4t2)
   H+ [extracellular space] + Sulfate [extracellular space] → H+ [cytosol] + Sulfate [cytosol]
   Genes: WP_008537182.1

74. Sulfur diffusion (St)
   Sulfur [extracellular space] ⇌ Sulfur [cytosol]
   Genes: none (spontaneous)

75. Sucrose transport via PEP:Pyr PTS (SUCpts)
   Phosphoenolpyruvate [cytosol] + Sucrose [extracellular space] → Pyruvate [cytosol] + Sucrose 6-phosphate [cytosol]
   Genes: WP_008538455.1 and WP_008539427.1 and WP_008539428.1

76. Tartrate/succinate antiporter (TARTRt7)
   Succinate [cytosol] + L-tartrate [extracellular space] ⇌ L-tartrate [cytosol] + Succinate [extracellular space]
   Genes: WP_008539213.1

77. Thymidine transport in via proton symport (THMDt2)
   H+ [extracellular space] + Thymidine [extracellular space] → H+ [cytosol] + Thymidine [cytosol]
   Genes: WP_008538685.1

78. L tryptophan reversible transport via proton symport (TRPt2r)
   H+ [extracellular space] + L-Tryptophan [extracellular space] ⇌ H+ [cytosol] + L-Tryptophan [cytosol]
   Genes: WP_008537265.1

79. Tetradecanoate transport via proton symport (TTDCAt2pp)
   H+ [periplasm] + Tetradecanoate (n-C14:0) [periplasm] → H+ [cytosol] + Tetradecanoate (n-C14:0) [cytosol]

80. Trithionate transport (TTONtex)
   Trithionate [extracellular space] → Trithionate [periplasm]

81. L tyrosine reversible transport via proton symport (TYRt2r)
   H+ [extracellular space] + L-Tyrosine [extracellular space] ⇌ H+ [cytosol] + L-Tyrosine [cytosol]
   Genes: WP_008537265.1

82. Urate permease (URATEt_1)
   H+ [extracellular space] + Urate [extracellular space] ⇌ H+ [cytosol] + Urate [cytosol]
   Genes: WP_008539047.1

83. L-valine transport via ABC system (VALabc)
   ATP [cytosol] + H2O [cytosol] + L-Valine [extracellular space] → ADP [cytosol] + H+ [cytosol] + Phosphate [cytosol] + L-Valine [cytosol]
   Genes: WP_008539868.1 and WP_008539869.1 and WP_008539871.1 and WP_008539875.1 and WP_008539876.1

84. L valine reversible transport via proton symport (VALt2r)
   H+ [extracellular space] + L-Valine [extracellular space] ⇌ H+ [cytosol] + L-Valine [cytosol]
   Genes: WP_008538965.1 or WP_008539858.1

85. Xanthine transport in via proton symport (XANt2)
   H+ [extracellular space] + Xanthine [extracellular space] → H+ [cytosol] + Xanthine [cytosol]
   Genes: WP_008539815.1

86. D-xylose transport in via proton symport (XYLt2)
   H+ [extracellular space] + D-Xylose [extracellular space] → H+ [cytosol] + D-Xylose [cytosol]
   Genes: WP_008538190.1

87. Copper transport via ABC system (Cuabc), EC 3.6.3.4
   ATP [cytosol] + H2O [cytosol] + Cu2+ [extracellular space] → ADP [cytosol] + Cu2+ [cytosol] + H+ [cytosol] + Phosphate [cytosol]

88. Copper export via ATPase (Cut1), EC 3.6.3.4
   ATP [cytosol] + Cu2+ [cytosol] + H2O [cytosol] → ADP [cytosol] + H+ [cytosol] + Phosphate [cytosol] + Cu2+ [extracellular space]
   Genes: WP_008537585.1

Genes: WP_008538970.1, WP_008539427.1, WP_008539428.1, WP_008537265.1, WP_008539868.1, WP_008539869.1, WP_008539871.1, WP_008539875.1, WP_008539876.1, WP_008539170.1, WP_008539389.1, WP_008539247.1, WP_008538695.1, WP_008537684.1, WP_008537403.1, WP_008539026.1, WP_008538815.1, WP_008540043.1, WP_008540045.1, WP_008538842.1, WP_008538843.1, WP_039881339.1, WP_008538127.1, WP_008537585.1, WP_008538685.1, WP_008537834.1, WP_008537315.1, WP_008538336.1, WP_008538339.1, WP_083826938.1, WP_008537225.1, WP_008539852.1, WP_008537397.1, WP_008537398.1, WP_008537426.1, WP_008537431.1, WP_008537433.1, WP_008539927.1, WP_008539136.1, WP_008538689.1, WP_008538691.1, WP_008539452.1, WP_008538422.1, WP_008538423.1, WP_008538424.1, WP_008538918.1, WP_008538924.1, WP_008537264.1, WP_008538996.1, WP_008538997.1, WP_008538998.1, WP_008539382.1, WP_008538734.1, WP_008538772.1, WP_008539902.1, WP_008537333.1, WP_039881524.1, WP_008539213.1, WP_008538965.1, WP_008539858.1, WP_008539325.1, WP_008539328.1, WP_008539329.1, WP_008538948.1, WP_008539565.1, WP_008537413.1, WP_008538690.1, WP_008537164.1, WP_008537165.1, WP_008537166.1, WP_008539365.1, WP_008540051.1, WP_008539005.1, WP_008539798.1, WP_008539799.1, WP_008539800.1, WP_008538775.1, WP_008539709.1, WP_008538754.1, WP_008538319.1, WP_008537182.1, WP_008538455.1, WP_008539047.1, WP_008539815.1, WP_008538190.1